# Metabolic pathways - Micrococcus sp. HOU01 (part 3 of 3)
KEGG pathway micu01100
Organism: Micrococcus sp. HOU01 (Prokaryotes > Bacteria > Actinomycetota > Micrococcus)
The steps and any description are KEGG's general ones. This genome's genes are matched to them by orthology.
Only part of this genome's gene assignments is listed here.

Further reactions
- 5-O-(1-Carboxyvinyl)-3-phosphoshikimate <=> Chorismate. 5-O-(1-Carboxyvinyl)-3-phosphoshikimate <=> Chorismate + Orthophosphate (R01714, EC 4.2.3.5). Catalysed by chorismate synthase: aroC (SOY78_06125).
- Acetate <=> Acetyl-CoA. ATP + Acetate + CoA <=> AMP + Diphosphate + Acetyl-CoA (R00235, EC 6.2.1.1). Catalysed by acetyl-CoA synthetase: SOY78_02385.
- 2-Oxo-3-hydroxy-4-phosphobutanoate <=> O-Phospho-4-hydroxy-L-threonine. O-Phospho-4-hydroxy-L-threonine + 2-Oxoglutarate <=> 2-Oxo-3-hydroxy-4-phosphobutanoate + L-Glutamate (R05085, EC 2.6.1.52). Catalysed by phosphoserine aminotransferase: serC.
- Adenosine <=> Inosine. Adenosine + H2O <=> Inosine + Ammonia (R01560, EC 3.5.4.4). Catalysed by adenosine deaminase: SOY78_10280.
- Thiamin monophosphate <=> Thiamine. Thiamin monophosphate + H2O <=> Thiamine + Orthophosphate (R02135, EC 3.1.3.100). Catalysed by ribosome biogenesis GTPase / thiamine phosphate phosphatase: rsgA (SOY78_08770).
- Orotate + 5-Phospho-alpha-D-ribose 1-diphosphate <=> Orotidine 5'-phosphate. Orotidine 5'-phosphate + Diphosphate <=> Orotate + 5-Phospho-alpha-D-ribose 1-diphosphate (R01870, EC 2.4.2.10). Catalysed by orotate phosphoribosyltransferase: pyrE (SOY78_00225).
- Orotidine 5'-phosphate <=> UMP. Orotidine 5'-phosphate <=> UMP + CO2 (R00965, EC 4.1.1.23). Catalysed by orotidine-5'-phosphate decarboxylase: pyrF (SOY78_06180).
- Dethiobiotin <=> Biotin. Dethiobiotin + Sulfur donor + 2 S-Adenosyl-L-methionine + 2 e- + 2 H+ <=> Biotin + 2 L-Methionine + 2 5'-Deoxyadenosine (R01078, EC 2.8.1.6). Catalysed by biotin synthase: bioB (SOY78_11600).
- L-Threonine <=> 2-Oxobutanoate. L-Threonine <=> 2-Oxobutanoate + Ammonia (R00996, EC 4.3.1.19). Catalysed by threonine dehydratase: ilvA (SOY78_10230).
- N-(5-Phospho-D-ribosyl)anthranilate <=> 1-(2-Carboxyphenylamino)-1-deoxy-D-ribulose 5-phosphate (R03509, EC 5.3.1.24). Catalysed by phosphoribosyl isomerase A: priA.
- 1-(2-Carboxyphenylamino)-1-deoxy-D-ribulose 5-phosphate <=> Indoleglycerol phosphate. 1-(2-Carboxyphenylamino)-1-deoxy-D-ribulose 5-phosphate <=> Indoleglycerol phosphate + CO2 + H2O (R03508, EC 4.1.1.48). Catalysed by indole-3-glycerol phosphate synthase: trpC (SOY78_07110).
- Indoleglycerol phosphate <=> L-Tryptophan. L-Serine + Indoleglycerol phosphate <=> L-Tryptophan + D-Glyceraldehyde 3-phosphate + H2O (R02722, EC 4.2.1.20). Catalysed by tryptophan synthase alpha chain: trpA.
- L-Tyrosine <=> 3-(4-Hydroxyphenyl)pyruvate. L-Tyrosine + 2-Oxoglutarate <=> 3-(4-Hydroxyphenyl)pyruvate + L-Glutamate (R00734, EC 2.6.1.1, 2.6.1.9). Catalysed by aspartate aminotransferase: SOY78_03805; histidinol-phosphate aminotransferase: SOY78_08930.
- 2-Hydroxy-5-carboxymethylmuconate semialdehyde <=> 5-Carboxymethyl-2-hydroxymuconate. 2-Hydroxy-5-carboxymethylmuconate semialdehyde + NAD+ + H2O <=> 5-Carboxymethyl-2-hydroxymuconate + NADH + H+ (R04418, EC 1.2.1.60). Catalysed by 5-carboxymethyl-2-hydroxymuconic-semialdehyde dehydrogenase: hpaE (SOY78_02570).
- L-Serine <=> Pyruvate. L-Serine <=> Pyruvate + Ammonia (R00220, EC 4.3.1.19). Catalysed by threonine dehydratase: ilvA.
- Sulfate <=> Adenylyl sulfate. ATP + Sulfate <=> Diphosphate + Adenylyl sulfate (R00529, EC 2.7.7.4). Catalysed by sulfate adenylyltransferase subunit 2: cysD (SOY78_07625).
- (R)-2-Methylmalate <=> 2-Methylmaleate. (R)-2-Methylmalate <=> 2-Methylmaleate + H2O (R03896, EC 4.2.1.35). Catalysed by 3-isopropylmalate/(R)-2-methylmalate dehydratase large subunit: leuC; 3-isopropylmalate/(R)-2-methylmalate dehydratase small subunit: leuD.
- 2-Methylmaleate <=> D-erythro-3-Methylmalate. 2-Methylmaleate + H2O <=> D-erythro-3-Methylmalate (R03898, EC 4.2.1.35). Catalysed by 3-isopropylmalate/(R)-2-methylmalate dehydratase large subunit: leuC; 3-isopropylmalate/(R)-2-methylmalate dehydratase small subunit: leuD.
- UDP-alpha-D-galactose <=> UDP-glucose. UDP-glucose <=> UDP-alpha-D-galactose (R00291, EC 5.1.3.2). Catalysed by UDP-glucose 4-epimerase: galE (SOY78_04080), galE (SOY78_04135), galE (SOY78_09960).
- (S)-1-Pyrroline-5-carboxylate <=> L-Proline. L-Proline + NAD+ <=> (S)-1-Pyrroline-5-carboxylate + NADH + H+ (R01248, EC 1.5.1.2). Catalysed by pyrroline-5-carboxylate reductase: proC.
- Prephenate <=> Phenylpyruvate. Prephenate <=> Phenylpyruvate + H2O + CO2 (R01373, EC 4.2.1.51). Catalysed by prephenate dehydratase: pheA (SOY78_00620).
- Phenylpyruvate <=> L-Phenylalanine. L-Phenylalanine + 2-Oxoglutarate <=> Phenylpyruvate + L-Glutamate (R00694, EC 2.6.1.1, 2.6.1.9). Catalysed by aspartate aminotransferase: SOY78_03805; histidinol-phosphate aminotransferase: SOY78_08930.
- 4-Aminobutanoate <=> Succinate semialdehyde. 4-Aminobutanoate + 2-Oxoglutarate <=> Succinate semialdehyde + L-Glutamate (R01648, EC 2.6.1.19). Catalysed by 4-aminobutyrate aminotransferase / (S)-3-amino-2-methylpropionate transaminase / 5-aminovalerate transaminase: gabT.
- L-Arogenate <=> L-Phenylalanine. L-Arogenate <=> L-Phenylalanine + H2O + CO2 (R00691, EC 4.2.1.51). Catalysed by prephenate dehydratase: pheA.
- Starch <=> D-Glucose 1-phosphate. Starch + Orthophosphate <=> Amylose + D-Glucose 1-phosphate (R02111, EC 2.4.1.1). Catalysed by 4-alpha-glucanotransferase: malQ (SOY78_06680).
- D-Glucose 1-phosphate <=> D-Glucose 6-phosphate (R08639, EC 5.4.2.2). Catalysed by phosphoglucomutase: pgm.
- UDP-N-acetyl-alpha-D-glucosamine <=> UDP-N-acetyl-D-mannosamine (R00420, EC 5.1.3.14). Catalysed by UDP-N-acetylglucosamine 2-epimerase (non-hydrolysing): wecB (SOY78_08065).
- Hexadecanoic acid <=> Palmitoyl-CoA. ATP + Hexadecanoic acid + CoA <=> AMP + Palmitoyl-CoA + Diphosphate (R01280, EC 6.2.1.3). Catalysed by long-chain-fatty-acid---CoA ligase: SOY78_01295, SOY78_05535.
- D-Ribose 5-phosphate + D-Glyceraldehyde 3-phosphate + L-Glutamine <=> Pyridoxal phosphate. D-Ribose 5-phosphate + D-Glyceraldehyde 3-phosphate + L-Glutamine <=> Pyridoxal phosphate + L-Glutamate + 3 H2O + Orthophosphate (R10089, EC 4.3.3.6). Catalysed by pyridoxal 5'-phosphate synthase pdxS subunit: pdxS (SOY78_02605); pyridoxal 5'-phosphate synthase pdxT subunit: pdxT (SOY78_02610).
- 2-Oxoadipate <=> Glutaryl-CoA. 2-Oxoadipate + CoA + NAD+ <=> Glutaryl-CoA + CO2 + NADH + H+ (R01933, EC 1.2.1.-). Catalysed by dihydrolipoyl dehydrogenase: lpdA.
- Malonyl-[acyl-carrier protein] + Hexadecanoyl-[acp] <=> 3-Oxostearoyl-[acp]. Hexadecanoyl-[acp] + Malonyl-[acyl-carrier protein] <=> 3-Oxostearoyl-[acp] + Acyl-carrier protein + CO2 (R07762, EC 2.3.1.179). Catalysed by 3-oxoacyl-[acyl-carrier-protein] synthase II: fabF.
- Retinol <=> Retinal. Retinol + NAD+ <=> Retinal + NADH + H+ (R02124, EC 1.1.1.1). Catalysed by alcohol dehydrogenase, propanol-preferring: adhP (SOY78_01890).
- CoA <=> Acyl-carrier protein. CoA + Apo-[acyl-carrier protein] <=> Adenosine 3',5'-bisphosphate + Acyl-carrier protein (R01625, EC 2.7.8.7). Catalysed by holo-[acyl-carrier protein] synthase: SOY78_04100.
- 3-Oxopropanoate <=> beta-Alanine. beta-Alanine + 2-Oxoglutarate <=> 3-Oxopropanoate + L-Glutamate (R00908, EC 2.6.1.19). Catalysed by 4-aminobutyrate aminotransferase / (S)-3-amino-2-methylpropionate transaminase / 5-aminovalerate transaminase: gabT.
- L-Glutamate <=> L-Glutamine. L-Glutamine + H2O <=> L-Glutamate + Ammonia (R00256, EC 3.5.1.2, 6.3.5.5). Catalysed by carbamoyl-phosphate synthase large subunit: SOY78_04200; carbamoyl-phosphate synthase small subunit: carA; phosphoribosylformylglycinamidine synthase subunit PurQ / glutaminase: purQ.
- L-Glutamate <=> D-Glutamate (R00260, EC 5.1.1.3). Catalysed by glutamate racemase: murI (SOY78_08435).
- 2-Oxoglutarate <=> L-Glutamate. 2 L-Glutamate + NADP+ <=> L-Glutamine + 2-Oxoglutarate + NADPH + H+ (R00114, EC 1.4.1.13). Catalysed by glutamate synthase (NADPH) large chain: gltB.
- (4R)-4-Hydroxy-2-oxoglutarate <=> L-erythro-4-Hydroxyglutamate. L-erythro-4-Hydroxyglutamate + 2-Oxoglutarate <=> (4R)-4-Hydroxy-2-oxoglutarate + L-Glutamate (R05052, EC 2.6.1.1). Catalysed by aspartate aminotransferase: SOY78_03805.
- Acetate <=> Acetyl adenylate. ATP + Acetate <=> Diphosphate + Acetyl adenylate (R00316, EC 6.2.1.1). Catalysed by acetyl-CoA synthetase: SOY78_02385.
- Acetyl adenylate <=> Acetyl-CoA. Acetyl adenylate + CoA <=> AMP + Acetyl-CoA (R00236, EC 6.2.1.1). Catalysed by acetyl-CoA synthetase: SOY78_02385.
- Pyruvate <=> Acetyl-CoA. Pyruvate + CoA + NAD+ <=> Acetyl-CoA + CO2 + NADH + H+ (R00209, EC 1.2.1.104). Catalysed by pyruvate dehydrogenase E1 component: aceE (SOY78_07935); dihydrolipoyl dehydrogenase: lpdA; pyruvate dehydrogenase E2 component (dihydrolipoyllysine-residue acetyltransferase): sucB (SOY78_05765).
- L-Cysteate <=> 3-Sulfopyruvate. L-Cysteate + 2-Oxoglutarate <=> 3-Sulfopyruvate + L-Glutamate (R02433, EC 2.6.1.1). Catalysed by aspartate aminotransferase: SOY78_03805.
- D-Alanine <=> D-Alanyl-D-alanine. ATP + 2 D-Alanine <=> ADP + Orthophosphate + D-Alanyl-D-alanine (R01150, EC 6.3.2.4). Catalysed by D-alanine-D-alanine ligase: SOY78_08210.
- Pyruvate <=> Acetate. Pyruvate + Ubiquinone + H2O <=> Acetate + Ubiquinol + CO2 (R03145, EC 1.2.5.1). Catalysed by pyruvate dehydrogenase (quinone): poxB (SOY78_11315).
- 3-Sulfinylpyruvate <=> 3-Sulfino-L-alanine. 3-Sulfino-L-alanine + 2-Oxoglutarate <=> 3-Sulfinylpyruvate + L-Glutamate (R02619, EC 2.6.1.1). Catalysed by aspartate aminotransferase: SOY78_03805.
- Mercaptopyruvate <=> L-Cysteine. L-Cysteine + 2-Oxoglutarate <=> Mercaptopyruvate + Glutamate (R00896, EC 2.6.1.1). Catalysed by aspartate aminotransferase: SOY78_03805.
- 2-Oxoglutarate <=> Succinyl-CoA. 2-Oxoglutarate + CoA + NAD+ <=> Succinyl-CoA + CO2 + NADH + H+ (R08549, EC 1.2.1.105). Catalysed by dihydrolipoyl dehydrogenase: lpdA.
- D-Glutamate <=> D-Glutamine. D-Glutamine + H2O <=> D-Glutamate + Ammonia (R01579, EC 3.5.1.2). Catalysed by phosphoribosylformylglycinamidine synthase subunit PurQ / glutaminase: purQ.
- 2-Methylprop-2-enoyl-CoA <=> (S)-3-Hydroxyisobutyryl-CoA. 2-Methylprop-2-enoyl-CoA + H2O <=> (S)-3-Hydroxyisobutyryl-CoA (R04224, EC 4.2.1.17). Catalysed by enoyl-CoA hydratase: SOY78_11245.
- (S)-3-Hydroxyisobutyrate <=> (S)-Methylmalonate semialdehyde. (S)-3-Hydroxyisobutyrate + NAD+ <=> (S)-Methylmalonate semialdehyde + NADH + H+ (R05066, EC 1.1.1.31). Catalysed by 3-hydroxyisobutyrate dehydrogenase: mmsB (SOY78_11240).
- (S)-Methylmalonate semialdehyde <=> L-3-Aminoisobutanoate. L-3-Aminoisobutanoate + 2-Oxoglutarate <=> (S)-Methylmalonate semialdehyde + L-Glutamate (R04188, EC 2.6.1.22). Catalysed by 4-aminobutyrate aminotransferase / (S)-3-amino-2-methylpropionate transaminase / 5-aminovalerate transaminase: gabT.
- 2-Phenylacetamide <=> Phenylacetic acid. 2-Phenylacetamide + H2O <=> Phenylacetic acid + Ammonia (R02540, EC 3.5.1.4). Catalysed by amidase: SOY78_00630.
- Itaconate <=> Itaconyl-CoA. ATP + Itaconate + CoA <=> ADP + Orthophosphate + Itaconyl-CoA (R02404, EC 6.2.1.5). Catalysed by succinyl-CoA synthetase alpha subunit: sucD; succinyl-CoA synthetase beta subunit: sucC.
- GTP <=> Guanosine 3'-diphosphate 5'-triphosphate. ATP + GTP <=> AMP + Guanosine 3'-diphosphate 5'-triphosphate (R00429, EC 2.7.6.5). Catalysed by GTP pyrophosphokinase: SOY78_01495.
- Guanine <=> GMP. GMP + Diphosphate <=> Guanine + 5-Phospho-alpha-D-ribose 1-diphosphate (R01229, EC 2.4.2.8). Catalysed by hypoxanthine phosphoribosyltransferase: hpt (SOY78_00570).
- Xanthine <=> Xanthosine 5'-phosphate. Xanthosine 5'-phosphate + Diphosphate <=> Xanthine + 5-Phospho-alpha-D-ribose 1-diphosphate (R02142, EC 2.4.2.8). Catalysed by hypoxanthine phosphoribosyltransferase: hpt.
- Tetrahydrofolate <=> 5,10-Methenyltetrahydrofolate. 5'-Phosphoribosylglycinamide + 5,10-Methenyltetrahydrofolate + H2O <=> 5'-Phosphoribosyl-N-formylglycinamide + Tetrahydrofolate (R04326, EC 2.1.2.2). Catalysed by phosphoribosylglycinamide formyltransferase 1: purN.
- dADP <=> dAMP. ATP + dAMP <=> ADP + dADP (R01547, EC 2.7.4.3). Catalysed by adenylate kinase: SOY78_03990.
- Deoxyadenosine <=> Deoxyinosine. Deoxyadenosine + H2O <=> Deoxyinosine + Ammonia (R02556, EC 3.5.4.4). Catalysed by adenosine deaminase: SOY78_10280.
- IMP <=> Hypoxanthine. IMP + Diphosphate <=> Hypoxanthine + 5-Phospho-alpha-D-ribose 1-diphosphate (R01132, EC 2.4.2.8). Catalysed by hypoxanthine phosphoribosyltransferase: hpt.
- Dimethylallyl diphosphate <=> tRNA containing 6-isopentenyladenosine. Dimethylallyl diphosphate + tRNA adenine <=> Diphosphate + tRNA containing 6-isopentenyladenosine (R01122, EC 2.5.1.75). Catalysed by tRNA dimethylallyltransferase: miaA (SOY78_08970).
- 3-Methyl-2-oxobutanoic acid <=> [Dihydrolipoyllysine-residue (2-methylpropanoyl)transferase] S-(2-methylpropanoyl)dihydrolipoyllysine. 3-Methyl-2-oxobutanoic acid + Enzyme N6-(lipoyl)lysine <=> [Dihydrolipoyllysine-residue (2-methylpropanoyl)transferase] S-(2-methylpropanoyl)dihydrolipoyllysine + CO2 (R01701, EC 1.2.4.4). Catalysed by 2-oxoisovalerate dehydrogenase E1 component subunit beta: SOY78_03570.
- 2-Oxobutanoate <=> 2-(alpha-Hydroxypropyl)thiamine diphosphate. 2-Oxobutanoate + Thiamin diphosphate <=> 2-(alpha-Hydroxypropyl)thiamine diphosphate + CO2 (R10996, EC 1.2.4.4). Catalysed by 2-oxoisovalerate dehydrogenase E1 component subunit beta: SOY78_03570.
- 2-(alpha-Hydroxypropyl)thiamine diphosphate <=> Enzyme N6-(S-propyldihydrolipoyl)lysine. 2-(alpha-Hydroxypropyl)thiamine diphosphate + Enzyme N6-(lipoyl)lysine <=> Enzyme N6-(S-propyldihydrolipoyl)lysine + Thiamin diphosphate (R10997, EC 1.2.4.4). Catalysed by 2-oxoisovalerate dehydrogenase E1 component subunit beta: SOY78_03570.
- (S)-3-Methyl-2-oxopentanoic acid <=> [Dihydrolipoyllysine-residue (2-methylpropanoyl)transferase] S-(2-methylbutanoyl)dihydrolipoyllysine. (S)-3-Methyl-2-oxopentanoic acid + Enzyme N6-(lipoyl)lysine <=> [Dihydrolipoyllysine-residue (2-methylpropanoyl)transferase] S-(2-methylbutanoyl)dihydrolipoyllysine + CO2 (R04225, EC 1.2.4.4). Catalysed by 2-oxoisovalerate dehydrogenase E1 component subunit beta: SOY78_03570.
- D-Fructose 1-phosphate <=> Glycerone phosphate. D-Fructose 1-phosphate <=> Glycerone phosphate + D-Glyceraldehyde (R02568, EC 4.1.2.13). Catalysed by fructose-bisphosphate aldolase, class II: fbaA.
- CDP <=> CMP. ATP + CMP <=> ADP + CDP (R00512, EC 2.7.4.25). Catalysed by CMP/dCMP kinase: cmk (SOY78_05415).
- dCTP <=> dUTP. dCTP + H2O <=> dUTP + Ammonia (R02325, EC 3.5.4.13). Catalysed by dCTP deaminase: dcd (SOY78_03055).
- dUDP <=> dUMP. ATP + dUMP <=> ADP + dUDP (R02098, EC 2.7.4.9). Catalysed by dTMP kinase: tmk.
- L-Serine <=> L-Cysteine. L-Serine + Hydrogen sulfide <=> L-Cysteine + H2O (R00891, EC 4.2.1.22). Catalysed by cystathionine beta-synthase: SOY78_03670.
- L-Serine <=> 5,10-Methylenetetrahydromethanopterin. L-Serine + 5,6,7,8-Tetrahydromethanopterin <=> 5,10-Methylenetetrahydromethanopterin + Glycine + H2O (R09099, EC 2.1.2.1). Catalysed by glycine hydroxymethyltransferase: glyA.
- Uroporphyrinogen I <=> Coproporphyrinogen I. Uroporphyrinogen I <=> Coproporphyrinogen I + 4 CO2 (R04972, EC 4.1.1.37). Catalysed by uroporphyrinogen decarboxylase: hemE.
- Heme <=> Heme O. Heme + H2O + trans,trans-Farnesyl diphosphate <=> Heme O + Diphosphate (R07411, EC 2.5.1.141). Catalysed by heme o synthase: SOY78_06870.
- Hydroxyproline <=> L-1-Pyrroline-3-hydroxy-5-carboxylate. Hydroxyproline + NAD+ <=> L-1-Pyrroline-3-hydroxy-5-carboxylate + NADH + H+ (R03291, EC 1.5.1.2). Catalysed by pyrroline-5-carboxylate reductase: proC.
- Hydroxyproline <=> L-1-Pyrroline-3-hydroxy-5-carboxylate. Hydroxyproline + NADP+ <=> L-1-Pyrroline-3-hydroxy-5-carboxylate + NADPH + H+ (R03293, EC 1.5.1.2). Catalysed by pyrroline-5-carboxylate reductase: proC.
- alpha-D-Ribose 1-phosphate <=> D-Ribose 5-phosphate (R01057, EC 5.4.2.2). Catalysed by phosphoglucomutase: pgm.
- UMP <=> Uracil. UMP + Diphosphate <=> Uracil + 5-Phospho-alpha-D-ribose 1-diphosphate (R00966, EC 2.4.2.9). Catalysed by uracil phosphoribosyltransferase: upp (SOY78_11010); pyrimidine operon attenuation protein / uracil phosphoribosyltransferase: pyrR (SOY78_06150).
- Thiamin diphosphate <=> Thiamin monophosphate. Thiamin diphosphate + H2O <=> Thiamin monophosphate + Orthophosphate (R00615, EC 3.6.1.-). Catalysed by ribosome biogenesis GTPase / thiamine phosphate phosphatase: rsgA.
- Thiamin diphosphate <=> Thiamin triphosphate. Thiamin diphosphate + ADP <=> Thiamin triphosphate + AMP (R11319, EC 2.7.4.3). Catalysed by adenylate kinase: SOY78_03990.
- Links Ubiquinol and Ubiquinone. 2 Ubiquinol + Oxygen + 4 H+ <=> 2 Ubiquinone + 2 H2O + 4 H+ (R11325, EC 7.1.1.7). Catalysed by cytochrome bd ubiquinol oxidase subunit II: cydB (SOY78_05825).
- UDP-N-acetylmuramoyl-L-alanyl-gamma-D-glutamyl-meso-2,6-diaminopimelate <=> UDP-N-acetylmuramoyl-L-alanyl-D-glutamyl-6-carboxy-L-lysyl-D-alanyl-D-alanine. ATP + UDP-N-acetylmuramoyl-L-alanyl-gamma-D-glutamyl-meso-2,6-diaminopimelate + D-Alanyl-D-alanine <=> ADP + Orthophosphate + UDP-N-acetylmuramoyl-L-alanyl-D-glutamyl-6-carboxy-L-lysyl-D-alanyl-D-alanine (R04617, EC 6.3.2.10). Catalysed by UDP-N-acetylmuramoyl-tripeptide--D-alanyl-D-alanine ligase: murF (SOY78_05610).
- UDP-N-acetylmuramoyl-L-alanyl-D-glutamyl-6-carboxy-L-lysyl-D-alanyl-D-alanine <=> Undecaprenyl-diphospho-N-acetylmuramoyl-L-alanyl-D-glutamyl-meso-2,6-diaminopimeloyl-D-alanyl-D-alanine. UDP-N-acetylmuramoyl-L-alanyl-D-glutamyl-6-carboxy-L-lysyl-D-alanyl-D-alanine + di-trans,poly-cis-Undecaprenyl phosphate <=> UMP + Undecaprenyl-diphospho-N-acetylmuramoyl-L-alanyl-D-glutamyl-meso-2,6-diaminopimeloyl-D-alanyl-D-alanine (R05630, EC 2.7.8.13). Catalysed by phospho-N-acetylmuramoyl-pentapeptide-transferase: mraY (SOY78_05615).
- Undecaprenyl-diphospho-N-acetylmuramoyl-L-alanyl-D-glutamyl-meso-2,6-diaminopimeloyl-D-alanyl-D-alanine <=> Undecaprenyl-diphospho-N-acetylmuramoyl-(N-acetylglucosamine)-L-alanyl-D-glutamyl-meso-2,6-diaminopimeloyl-D-alanyl-D-alanine. Undecaprenyl-diphospho-N-acetylmuramoyl-L-alanyl-D-glutamyl-meso-2,6-diaminopimeloyl-D-alanyl-D-alanine + UDP-N-acetyl-alpha-D-glucosamine <=> Undecaprenyl-diphospho-N-acetylmuramoyl-(N-acetylglucosamine)-L-alanyl-D-glutamyl-meso-2,6-diaminopimeloyl-D-alanyl-D-alanine + UDP (R05032, EC 2.4.1.227). Catalysed by UDP-N-acetylglucosamine--N-acetylmuramyl-(pentapeptide) pyrophosphoryl-undecaprenol N-acetylglucosamine transferase: murG (SOY78_05630).
- (Indol-3-yl)acetamide <=> Indole-3-acetate. (Indol-3-yl)acetamide + H2O <=> Indole-3-acetate + Ammonia (R03096, EC 3.5.1.4). Catalysed by amidase: SOY78_00630.
- Phenylacetyl-CoA <=> Phenylacetic acid. Phenylacetyl-CoA + H2O <=> Phenylacetic acid + CoA (R09840, EC 3.1.2.-). Catalysed by acyl-CoA thioesterase: SOY78_01905.
- 3-Hydroxyanthranilate <=> Cinnavalininate. 2 3-Hydroxyanthranilate + 4 Oxygen <=> Cinnavalininate + 2 Superoxide + 2 Hydrogen peroxide + 2 H+ (R02670, EC 1.11.1.6). Catalysed by catalase: SOY78_11585.
- Nicotinate D-ribonucleotide <=> Deamino-NAD+. Deamino-NAD+ + H2O <=> AMP + Nicotinate D-ribonucleotide (R03004, EC 3.6.1.22). Catalysed by NAD+ diphosphatase: nudC (SOY78_04975).
- dGDP <=> dGMP. ATP + dGMP <=> ADP + dGDP (R02090, EC 2.7.4.8). Catalysed by guanylate kinase: gmk.
- dCDP <=> dCMP. ATP + dCMP <=> ADP + dCDP (R01665, EC 2.7.4.25). Catalysed by CMP/dCMP kinase: cmk.
- Links Enzyme N6-(lipoyl)lysine + 4-Methyl-2-oxopentanoate and [Dihydrolipoyllysine-residue (2-methylpropanoyl)transferase] S-(3-methylbutanoyl)dihydrolipoyllysine. 4-Methyl-2-oxopentanoate + Enzyme N6-(lipoyl)lysine <=> [Dihydrolipoyllysine-residue (2-methylpropanoyl)transferase] S-(3-methylbutanoyl)dihydrolipoyllysine + CO2 (R01702, EC 1.2.4.4). Catalysed by 2-oxoisovalerate dehydrogenase E1 component subunit beta: SOY78_03570.
- L-Alanine <=> Pyruvate. L-Alanine + NAD+ + H2O <=> Pyruvate + Ammonia + NADH + H+ (R00396, EC 1.4.1.1). Catalysed by alanine dehydrogenase: ald (SOY78_02615).
- L-Alanine <=> D-Alanine (R00401, EC 5.1.1.1). Catalysed by alanine racemase: alr (SOY78_04110).
- 4-Guanidinobutanamide <=> 4-Guanidinobutanoate. 4-Guanidinobutanamide + H2O <=> 4-Guanidinobutanoate + Ammonia (R03180, EC 3.5.1.4). Catalysed by amidase: SOY78_00630.
- Indole <=> L-Tryptophan. L-Serine + Indole <=> L-Tryptophan + H2O (R00674, EC 4.2.1.20). Catalysed by tryptophan synthase alpha chain: trpA.
- O-Phospho-L-serine <=> L-Cysteine. O-Phospho-L-serine + Hydrogen sulfide <=> L-Cysteine + Orthophosphate (R07274, EC 2.5.1.47). Catalysed by cysteine synthase: cysK.
- ADP-glucose <=> alpha-Maltose 1-phosphate. ADP-glucose + D-Glucose 1-phosphate <=> ADP + alpha-Maltose 1-phosphate (R11530, EC 2.4.1.342). Catalysed by alpha-maltose-1-phosphate synthase: glgA (SOY78_06710).
- Maltose <=> D-Glucose. Amylose + n D-Glucose <=> n Maltose (R05196, EC 2.4.1.25). Catalysed by 4-alpha-glucanotransferase: malQ.
- Propanoate <=> Propanoyl-CoA. ATP + Propanoate + CoA <=> AMP + Diphosphate + Propanoyl-CoA (R00925, EC 6.2.1.1). Catalysed by acetyl-CoA synthetase: SOY78_02385.
- Agmatine <=> N-Carbamoylputrescine. Agmatine + H2O <=> N-Carbamoylputrescine + Ammonia (R01416, EC 3.5.3.12). Catalysed by agmatine deiminase: SOY78_02855.
- 3,4-Dihydroxymandelaldehyde <=> 3,4-Dihydroxyphenylethyleneglycol. 3,4-Dihydroxyphenylethyleneglycol + NAD+ <=> 3,4-Dihydroxymandelaldehyde + NADH + H+ (R04880, EC 1.1.1.1). Catalysed by alcohol dehydrogenase, propanol-preferring: adhP.
- sn-Glycerol 3-phosphate <=> Glycerol. ATP + Glycerol <=> ADP + sn-Glycerol 3-phosphate (R00847, EC 2.7.1.30). Catalysed by glycerol kinase: glpK (SOY78_01130).
- N-Acetyl-D-glucosamine 6-phosphate <=> D-Glucosamine 6-phosphate. N-Acetyl-D-glucosamine 6-phosphate + H2O <=> D-Glucosamine 6-phosphate + Acetate (R02059, EC 3.5.1.25). Catalysed by N-acetylglucosamine-6-phosphate deacetylase: SOY78_08350.
- D-Ornithine <=> D-Arginine. D-Arginine + H2O <=> D-Ornithine + Urea (R02458, EC 3.5.3.10). Catalysed by guanidinobutyrase / D-arginase: speB (SOY78_10570).
- Cys-Gly <=> Glycine + L-Cysteine. Cys-Gly + H2O <=> L-Cysteine + Glycine (R00899, EC 3.4.11.1, 3.4.11.2). Catalysed by leucyl aminopeptidase: SOY78_05775; aminopeptidase N: pepN (SOY78_06720), pepN (SOY78_07730).
- R-S-Cysteinylglycine <=> S-Substituted L-cysteine. R-S-Cysteinylglycine + H2O <=> S-Substituted L-cysteine + Glycine (R04951, EC 3.4.11.1, 3.4.11.2). Catalysed by leucyl aminopeptidase: SOY78_05775; aminopeptidase N: pepN.
- ITP <=> IDP. ATP + IDP <=> ADP + ITP (R00722, EC 2.7.4.6). Catalysed by nucleoside-diphosphate kinase: ndk.
- Ethanol <=> Acetaldehyde. Ethanol + NAD+ <=> Acetaldehyde + NADH + H+ (R00754, EC 1.1.1.1). Catalysed by alcohol dehydrogenase, propanol-preferring: adhP.
- Nicotinamide D-ribonucleotide <=> NAD+. NAD+ + H2O <=> AMP + Nicotinamide D-ribonucleotide (R00103, EC 3.6.1.22). Catalysed by NAD+ diphosphatase: nudC.
- Nicotinamide D-ribonucleotide <=> NAD+. ATP + Nicotinamide D-ribonucleotide <=> Diphosphate + NAD+ (R00137, EC 2.7.7.18). Catalysed by nicotinate-nucleotide adenylyltransferase: nadD.
- 2-Deoxy-D-ribose 5-phosphate <=> D-Glyceraldehyde 3-phosphate. 2-Deoxy-D-ribose 5-phosphate <=> D-Glyceraldehyde 3-phosphate + Acetaldehyde (R01066, EC 4.1.2.4). Catalysed by deoxyribose-phosphate aldolase: deoC (SOY78_09825).
- UDP-N-acetylmuramoyl-L-alanyl-gamma-D-glutamyl-L-lysine <=> UDPMurNAc(oyl-L-Ala-D-gamma-Glu-L-Lys-D-Ala-D-Ala). ATP + UDP-N-acetylmuramoyl-L-alanyl-gamma-D-glutamyl-L-lysine + D-Alanyl-D-alanine <=> ADP + Orthophosphate + UDPMurNAc(oyl-L-Ala-D-gamma-Glu-L-Lys-D-Ala-D-Ala) (R04573, EC 6.3.2.10). Catalysed by UDP-N-acetylmuramoyl-tripeptide--D-alanyl-D-alanine ligase: murF.
- UDPMurNAc(oyl-L-Ala-D-gamma-Glu-L-Lys-D-Ala-D-Ala) <=> MurAc(oyl-L-Ala-D-gamma-Glu-L-Lys-D-Ala-D-Ala)-diphospho-undecaprenol. UDPMurNAc(oyl-L-Ala-D-gamma-Glu-L-Lys-D-Ala-D-Ala) + di-trans,poly-cis-Undecaprenyl phosphate <=> UMP + MurAc(oyl-L-Ala-D-gamma-Glu-L-Lys-D-Ala-D-Ala)-diphospho-undecaprenol (R05629, EC 2.7.8.13). Catalysed by phospho-N-acetylmuramoyl-pentapeptide-transferase: mraY.
- MurAc(oyl-L-Ala-D-gamma-Glu-L-Lys-D-Ala-D-Ala)-diphospho-undecaprenol <=> Undecaprenyl-diphospho-N-acetylmuramoyl-(N-acetylglucosamine)-L-alanyl-gamma-D-glutamyl-L-lysyl-D-alanyl-D-alanine. MurAc(oyl-L-Ala-D-gamma-Glu-L-Lys-D-Ala-D-Ala)-diphospho-undecaprenol + UDP-N-acetyl-alpha-D-glucosamine <=> Undecaprenyl-diphospho-N-acetylmuramoyl-(N-acetylglucosamine)-L-alanyl-gamma-D-glutamyl-L-lysyl-D-alanyl-D-alanine + UDP (R05662, EC 2.4.1.227). Catalysed by UDP-N-acetylglucosamine--N-acetylmuramyl-(pentapeptide) pyrophosphoryl-undecaprenol N-acetylglucosamine transferase: murG.
- Pantetheine <=> Pantetheine 4'-phosphate. ATP + Pantetheine <=> ADP + Pantetheine 4'-phosphate (R02971, EC 2.7.1.33). Catalysed by type I pantothenate kinase: coaA.
- UDP-N-acetylmuramoyl-L-alanine <=> UDP-N-acetylmuramate. ATP + UDP-N-acetylmuramate + L-Alanine <=> ADP + Orthophosphate + UDP-N-acetylmuramoyl-L-alanine (R03193, EC 6.3.2.8). Catalysed by UDP-N-acetylmuramate--alanine ligase: murC (SOY78_05635).
- Carbamate <=> Carbamoyl phosphate. ATP + Carbamate <=> ADP + Carbamoyl phosphate (R01395, EC 6.3.5.5). Catalysed by carbamoyl-phosphate synthase large subunit: SOY78_04200; carbamoyl-phosphate synthase small subunit: carA.
- D-Allose 6-phosphate <=> D-Allulose 6-phosphate (R09030, EC 5.3.1.6). Catalysed by ribose 5-phosphate isomerase B: SOY78_07710.
- Glutaminyl-tRNA <=> L-Glutamyl-tRNA(Gln). Glutaminyl-tRNA + L-Glutamate + Orthophosphate + ADP <=> L-Glutamyl-tRNA(Gln) + L-Glutamine + ATP + H2O (R03905, EC 6.3.5.7). Catalysed by aspartyl-tRNA(Asn)/glutamyl-tRNA(Gln) amidotransferase subunit A: gatA (SOY78_09730); aspartyl-tRNA(Asn)/glutamyl-tRNA(Gln) amidotransferase subunit B: gatB (SOY78_09725); aspartyl-tRNA(Asn)/glutamyl-tRNA(Gln) amidotransferase subunit C: gatC (SOY78_09735).
- 3-Hydroxyisovaleryl-CoA <=> 3-Methylcrotonyl-CoA. 3-Hydroxyisovaleryl-CoA <=> 3-Methylcrotonyl-CoA + H2O (R04137, EC 4.2.1.17). Catalysed by enoyl-CoA hydratase: SOY78_11245.
- (2S,3S)-3-Hydroxy-2-methylbutanoyl-CoA <=> 2-Methylbut-2-enoyl-CoA. (2S,3S)-3-Hydroxy-2-methylbutanoyl-CoA <=> 2-Methylbut-2-enoyl-CoA + H2O (R04204, EC 4.2.1.17). Catalysed by enoyl-CoA hydratase: SOY78_11245.
- Phenylpropanoate <=> cis-3-(Carboxy-ethyl)-3,5-cyclo-hexadiene-1,2-diol. Phenylpropanoate + Oxygen + NADH + H+ <=> cis-3-(Carboxy-ethyl)-3,5-cyclo-hexadiene-1,2-diol + NAD+ (R06782, EC 1.14.12.19). Catalysed by 3-phenylpropionate/trans-cinnamate dioxygenase ferredoxin component: SOY78_02535.
- L-Selenomethionine <=> Selenomethionyl-tRNA(Met). ATP + L-Selenomethionine + tRNA(Met) <=> AMP + Diphosphate + Selenomethionyl-tRNA(Met) (R04773, EC 6.1.1.10). Catalysed by methionyl-tRNA synthetase: metG (SOY78_08315).
- trans-3-Chloroallyl aldehyde <=> trans-3-Chloro-2-propene-1-ol. trans-3-Chloro-2-propene-1-ol + NAD+ <=> trans-3-Chloroallyl aldehyde + NADH + H+ (R05233, EC 1.1.1.1). Catalysed by alcohol dehydrogenase, propanol-preferring: adhP.
- cis-3-Chloroallyl aldehyde <=> cis-3-Chloro-2-propene-1-ol. cis-3-Chloro-2-propene-1-ol + NAD+ <=> cis-3-Chloroallyl aldehyde + NADH + H+ (R05234, EC 1.1.1.1). Catalysed by alcohol dehydrogenase, propanol-preferring: adhP.
- Acyl-[acyl-carrier protein] + Malonyl-[acyl-carrier protein] <=> 3-Oxoacyl-[acyl-carrier protein] + CO2 + Acyl-carrier protein (R02768, EC 2.3.1.179). Catalysed by 3-oxoacyl-[acyl-carrier-protein] synthase II: fabF.

Other genes on the map
- atpB (SOY78_08560): F-type H+-transporting ATPase subunit a [K02108]
- SOY78_08550: F0F1 ATP synthase subunit B [K02109]
- atpA (SOY78_08540): F-type H+/Na+-transporting ATPase subunit alpha [K02111; EC 7.1.2.2, 7.2.2.1]
- atpD (SOY78_08530): F-type H+/Na+-transporting ATPase subunit beta [K02112; EC 7.1.2.2, 7.2.2.1]
- SOY78_08545: F0F1 ATP synthase subunit delta [K02113]
- SOY78_08535: F0F1 ATP synthase subunit gamma [K02115]
- ctaD (SOY78_06480): cytochrome c oxidase subunit I [K02274; EC 7.1.1.9]
- coxB (SOY78_06475): cytochrome c oxidase subunit II [K02275; EC 7.1.1.9]
- nagB (SOY78_08355): glucosamine-6-phosphate deaminase [K02564; EC 3.5.99.6]
- SOY78_00820: penicillin-binding transpeptidase domain-containing protein [K05364]
- SOY78_04070: M15 family metallopeptidase [K07260; EC 3.4.17.14]

Modules complete in this genome
- Lysine biosynthesis, DAP dehydrogenase pathway, aspartate => lysine (M00526)
- Valine/isoleucine biosynthesis, pyruvate => valine / 2-oxobutanoate => isoleucine (M00019)
- Serine biosynthesis, glycerate-3P => serine (M00020)
- Cysteine biosynthesis, serine => cysteine (M00021)
- Histidine biosynthesis, PRPP => histidine (M00026)
- Ornithine biosynthesis, glutamate => ornithine (M00028)
- Methionine degradation (M00035)
- De novo purine biosynthesis, PRPP + glutamine => IMP (M00048)
- Adenine ribonucleotide biosynthesis, IMP => ADP,ATP (M00049)
- Deoxyribonucleotide biosynthesis, ADP/GDP/CDP/UDP => dATP/dGTP/dCTP/dUTP (M00053)
- beta-Oxidation, acyl-CoA synthesis (M00086)
- Histidine degradation, histidine => N-formiminoglutamate => glutamate (M00045)
- Succinate dehydrogenase, prokaryotes (M00149)
- Citrate cycle, first carbon oxidation, oxaloacetate => 2-oxoglutarate (M00010)
- Citrate cycle, second carbon oxidation, 2-oxoglutarate => oxaloacetate (M00011)
- Glyoxylate cycle (M00012)
- Glycolysis, core module involving three-carbon compounds (M00002)
- Gluconeogenesis, oxaloacetate => fructose-6P (M00003)
- Glycolysis (Embden-Meyerhof pathway), glucose => pyruvate (M00001)
- Pentose phosphate pathway, non-oxidative phase, fructose-6P => ribose-5P (M00007)
- Proline biosynthesis, glutamate => proline (M00015)
- Lysine biosynthesis, succinyl-DAP pathway, aspartate => lysine (M00016)
- Coenzyme A biosynthesis, pantothenate => CoA (M00120)
- C5 isoprenoid biosynthesis, non-mevalonate pathway (M00096)
- Cytochrome c oxidase, prokaryotes (M00155)
- UDP-Glc biosynthesis, Glc => UDP-Glc (M00549)
- Glycine cleavage system (M00621)
- Isoleucine biosynthesis, threonine => 2-oxobutanoate => isoleucine (M00570)
- F-type ATPase, prokaryotes and chloroplasts (M00157)
- Leucine biosynthesis, 2-oxoisovalerate => 2-oxoisocaproate (M00432)
- Pyruvate oxidation, pyruvate => acetyl-CoA (M00307)
- beta-Oxidation (M00087)
- dTDP-L-Rha biosynthesis, Glc-1P => dTDP-L-Rha (M00793)
- Lipoic acid biosynthesis, plants and bacteria, octanoyl-ACP => dihydrolipoyl-E2/H (M00881)
- Pyrimidine deoxyribonucleotide biosynthesis, UDP => dTTP (M00938)
- UDP-GlcNAc biosynthesis, prokaryotes, Fru-6P => UDP-GlcNAc (M00909)
- Pyridoxal phosphate biosynthesis, R5P + glyceraldehyde-3P + glutamine => pyridoxal-P (M00916)
- UDP-MurNAc biosynthesis, Fru-6P => UDP-MurNAc (M00995)
- UDP-ManNAcA biosynthesis, UDP-GlcNAc => UDP-ManNAcA (M01014)
- Methylcitrate cycle (M00982)
- GDP-Man biosynthesis, Fru-6P => GDP-Man (M01000)
